One subsystem of Path2Models BMID000000141791, a genome-scale metabolic model of Burkholderia ambifaria (strain ATCC BAA-244 / AMMD): 14 reactions and 43 genes.
The model assigns no subsystems; reactions are grouped by the KEGG pathway of their KEGG reaction, so a group may be only a fragment of its pathway. Arrows are two-way because the pipeline did not curate directions.

1. ATP:FMN adenylyltransferase, EC 2.7.7.2
   H(+) + ATP + flavin mononucleotide <-> diphosphate(3-) + FAD  (intracellular)
   Genes: Bamb_2558 or MetaCyc_GH48_2626_MONOMER

2. GTP 7,8-8,9-dihydrolase (diphosphate-forming), EC 3.5.4.25
   3 H2O + GTP <-> 2 H(+) + diphosphate(3-) + formate + 2,5-diamino-4-hydroxy-6-(5-phosphonatoribosylamino)pyrimidine(3-)  (intracellular)
   Genes: Bamb_0818 or Bamb_1629 or Bamb_4122 or Bamb_6505 or MetaCyc_GH48_3320_MONOMER or MetaCyc_GH48_4193_MONOMER or MetaCyc_GH48_841_MONOMER or MetaCyc_GH48_1674_MONOMER

3. 2,5-Diamino-6-hydroxy-4-(5-phosphoribosylamino)-pyrimidine 2-aminohydrolase, EC 3.5.4.26
   H(+) + H2O + 2,5-diamino-4-hydroxy-6-(5-phosphonatoribosylamino)pyrimidine(3-) <-> NH4(+) + 5-amino-6-(5-phospho-D-ribosylamino)uracil  (intracellular)
   Genes: Bamb_0821 or MetaCyc_GH48_844_MONOMER

4. 5-amino-6-(5-phosphoribitylamino)uracil:NADP+ 1'-oxidoreductase, EC 1.1.1.193
   H(+) + 5-amino-6-(5-phospho-D-ribosylamino)uracil + NADPH <-> 5-amino-6-(5-phospho-D-ribitylamino)uracil + NADP(+)  (intracellular)
   Genes: Bamb_0821 or MetaCyc_GH48_844_MONOMER

5. R07280, EC 3.1.3.-
   5-amino-6-(D-ribitylamino)uracil + phosphate <-> 5-amino-6-(5-phospho-D-ribitylamino)uracil + H2O  (intracellular)

6. FMNH2:NADP+ oxidoreductase, EC 1.5.1.-, 1.5.1.29, 1.5.1.38, 1.5.1.39
   2 H(+) + flavin mononucleotide + NADPH <-> FMNH2 + NADP(+)  (intracellular)
   Genes: Bamb_4572 or Bamb_6034 or MetaCyc_GH48_5676_MONOMER or MetaCyc_GH48_6117_MONOMER or MetaCyc_GH48_4644_MONOMER or MetaCyc_GH48_5037_MONOMER or MetaCyc_GH48_5480_MONOMER

7. R09083, EC 1.14.99.40
   5,6-dimethylbenzimidazole + H2O + D-erythrose 4-phosphate(2-) <-> FMNH2 + dioxygen  (intracellular)
   Genes: Bamb_0704

8. FMNH2:NAD+ oxidoreductase, EC 1.5.1.-, 1.5.1.29, 1.5.1.39, 1.5.1.41, 1.5.1.42
   2 H(+) + NADH(2-) + flavin mononucleotide <-> FMNH2 + NAD(+)  (intracellular)
   Genes: Bamb_4572 or Bamb_6034 or MetaCyc_GH48_5901_MONOMER or MetaCyc_GH48_5996_MONOMER or MetaCyc_GH48_3772_MONOMER or MetaCyc_GH48_3911_MONOMER or MetaCyc_GH48_4221_MONOMER or MetaCyc_GH48_4566_MONOMER or MetaCyc_GH48_4799_MONOMER or MetaCyc_GH48_4809_MONOMER or MetaCyc_GH48_4813_MONOMER or MetaCyc_GH48_4817_MONOMER or MetaCyc_GH48_4831_MONOMER or MetaCyc_GH48_5571_MONOMER or MetaCyc_GH48_65_MONOMER or MetaCyc_GH48_2025_MONOMER

9. D-ribulose 5-phosphate formate-lyase (L-3,4-dihydroxybutan-2-one 4-phosphate-forming), EC 4.1.99.12
   H(+) + 1-deoxy-L-glycero-tetrulose 4-phosphate + formate <-> D-ribulose 5-phosphate(2-)  (intracellular)
   Genes: Bamb_0818 or Bamb_2742 or Bamb_6505 or MetaCyc_GH48_6588_MONOMER or MetaCyc_GH48_2810_MONOMER

10. ATP:riboflavin 5'-phosphotransferase, EC 2.7.1.26
   H(+) + flavin mononucleotide + ADP <-> riboflavin + ATP  (intracellular)
   Genes: Bamb_2558 or MetaCyc_GH48_2626_MONOMER

11. 6,7-Dimethyl-8-(1-D-ribityl)lumazine:6,7-dimethyl-8-(1-D-ribityl)lumazine 2,3-butanediyltransferase, EC 2.5.1.9
   H(+) + riboflavin + 5-amino-6-(D-ribitylamino)uracil <-> H(+) + 2 6,7-dimethyl-8-(1-D-ribityl)lumazine  (intracellular)
   Genes: Bamb_0820 or Bamb_5522 or MetaCyc_GH48_5600_MONOMER or MetaCyc_GH48_840_MONOMER or MetaCyc_GH48_843_MONOMER

12. 5-amino-6-(D-ribitylamino)uracil butanedionetransferase, EC 2.5.1.78, 2.5.1.9
   H(+) + 6,7-dimethyl-8-(1-D-ribityl)lumazine + 2 H2O + phosphate <-> H(+) + 1-deoxy-L-glycero-tetrulose 4-phosphate + 5-amino-6-(D-ribitylamino)uracil  (intracellular)
   Genes: Bamb_0817 or MetaCyc_GH48_840_MONOMER

13. CTP:riboflavin 5'-phosphotransferase, EC 2.7.1.161
   H(+) + CDP + flavin mononucleotide <-> riboflavin + CTP(3-)  (intracellular)
   Genes: Bamb_2558

14. GTP 8,9-hydrolase (phosphate-forming), EC 3.5.4.29
   3 H2O + GTP <-> 2 H(+) + 2-amino-5-formylamino-6-(1-D-ribosylamino)pyrimidin-4(3H)-one 5'-phosphate + 2 phosphate  (intracellular)
   Genes: MetaCyc_GH48_3320_MONOMER

Subsystem: Riboflavin metabolism